NT5051 (franciscozorrilla/melanie_screen_GEMs): Threonine and Lysine Metabolism
Organism: an organism or community that the file does not name
12 reactions and 12 genes.
The model file names no subsystems; reactions are grouped by the subsystem or pathway that their identifiers have in BiGG, VMH, KEGG or MetaCyc, so a group may be only a fragment of its pathway.

1. Aspartate kinase, EC 2.7.2.4
   L-Aspartate + ATP ⇌ 4-Phospho-L-aspartate + ADP  (cytosol)
   Genes: NZ_JAHOKL010000001_1_76 or NZ_JAHOKL010000008_1_78

2. Aspartate-semialdehyde dehydrogenase, EC 1.2.1.11
   L-Aspartate 4-semialdehyde + NADP+ + Phosphate ⇌ 4-Phospho-L-aspartate + H+ + NADPH  (cytosol)
   Genes: NZ_JAHOKL010000002_1_207

3. L-allo-threonine dehydrogenase, EC 1.1.1.381
   L-Allo-threonine + NADP+ ⇌ L-2-Amino-3-oxobutanoate + H+ + NADPH  (cytosol)
   Genes: NZ_JAHOKL010000004_1_6

4. Homoserine dehydrogenase (NADPH), EC 1.1.1.3
   L-Homoserine + NADP+ ⇌ L-Aspartate 4-semialdehyde + H+ + NADPH  (cytosol)
   Genes: NZ_JAHOKL010000008_1_78

5. Dihydrodipicolinate synthase
   L-Aspartate 4-semialdehyde + Pyruvate → 2,3-Dihydrodipicolinate + H+ + 2 H2O  (cytosol)
   Genes: NZ_JAHOKL010000003_1_205 or NZ_JAHOKL010000013_1_25

6. Dihydrodipicolinate reductase (NADPH), EC 1.3.1.26
   2,3-Dihydrodipicolinate + H+ + NADPH → NADP+ + 2,3,4,5-Tetrahydrodipicolinate  (cytosol)
   Genes: NZ_JAHOKL010000002_1_367

7. Tetrahydrodipicolinate succinylase, EC 2.3.1.117
   H2O + Succinyl-CoA + 2,3,4,5-Tetrahydrodipicolinate → CoA + N-Succinyl-2-L-amino-6-oxoheptanedioate  (cytosol)

8. Succinyldiaminopimelate transaminase, EC 2.6.1.17
   2-Oxoglutarate + N-Succinyl-LL-2,6-diaminoheptanedioate ⇌ L-Glutamate + N-Succinyl-2-L-amino-6-oxoheptanedioate  (cytosol)
   Genes: NZ_JAHOKL010000006_1_44

9. Succinyl-diaminopimelate desuccinylase, EC 3.5.1.18
   H2O + N-Succinyl-LL-2,6-diaminoheptanedioate → LL-2,6-Diaminoheptanedioate + Succinate  (cytosol)
   Genes: NZ_JAHOKL010000002_1_255

10. Diaminopimelate epimerase, EC 5.1.1.7
   LL-2,6-Diaminoheptanedioate ⇌ Meso-2,6-Diaminoheptanedioate  (cytosol)
   Genes: NZ_JAHOKL010000016_1_17

11. Diaminopimelate decarboxylase, EC 4.1.1.20
   Meso-2,6-Diaminoheptanedioate + H+ → CO2 + L-Lysine  (cytosol)
   Genes: NZ_JAHOKL010000001_1_75

12. Threonine synthase, EC 4.2.3.1
   H2O + O-Phospho-L-homoserine → Phosphate + L-Threonine  (cytosol)
   Genes: NZ_JAHOKL010000008_1_80

Genes: NZ_JAHOKL010000002_1_207, NZ_JAHOKL010000001_1_76, NZ_JAHOKL010000008_1_78, NZ_JAHOKL010000004_1_6, NZ_JAHOKL010000001_1_75, NZ_JAHOKL010000016_1_17, NZ_JAHOKL010000002_1_367, NZ_JAHOKL010000003_1_205, NZ_JAHOKL010000013_1_25, NZ_JAHOKL010000002_1_255, NZ_JAHOKL010000006_1_44, NZ_JAHOKL010000008_1_80